Pathway: Metabolic pathways - Amycolatopsis carbonis (part 8 of 10)
KEGG pathway acab01100
Organism: Amycolatopsis carbonis (Prokaryotes > Bacteria > Actinomycetota > Amycolatopsis)
Genes are placed on KEGG's reference pathway by orthology. The organism may not use every step.

Further reactions:
  3-Methyl-2-oxobutanoic acid <=> [Dihydrolipoyllysine-residue (2-methylpropanoyl)transferase] S-(2-methylpropanoyl)dihydrolipoyllysine. 3-Methyl-2-oxobutanoic acid + Enzyme N6-(lipoyl)lysine <=> [Dihydrolipoyllysine-residue (2-methylpropanoyl)transferase] S-(2-methylpropanoyl)dihydrolipoyllysine + CO2 (R01701, EC 1.2.4.4). Catalysed by 2-oxoisovalerate dehydrogenase E1 component subunit alpha: pdhA; 2-oxoisovalerate dehydrogenase E1 component subunit beta: QRX50_08855, QRX50_18070; 2-oxoisovalerate dehydrogenase E1 component: QRX50_17320, QRX50_39325.
  2-Oxobutanoate <=> 2-(alpha-Hydroxypropyl)thiamine diphosphate. 2-Oxobutanoate + Thiamin diphosphate <=> 2-(alpha-Hydroxypropyl)thiamine diphosphate + CO2 (R10996, EC 1.2.4.4). Catalysed by 2-oxoisovalerate dehydrogenase E1 component subunit alpha: pdhA; 2-oxoisovalerate dehydrogenase E1 component subunit beta: QRX50_08855, QRX50_18070; 2-oxoisovalerate dehydrogenase E1 component: QRX50_17320, QRX50_39325.
  2-(alpha-Hydroxypropyl)thiamine diphosphate <=> Enzyme N6-(S-propyldihydrolipoyl)lysine. 2-(alpha-Hydroxypropyl)thiamine diphosphate + Enzyme N6-(lipoyl)lysine <=> Enzyme N6-(S-propyldihydrolipoyl)lysine + Thiamin diphosphate (R10997, EC 1.2.4.4). Catalysed by 2-oxoisovalerate dehydrogenase E1 component subunit alpha: pdhA; 2-oxoisovalerate dehydrogenase E1 component subunit beta: QRX50_08855, QRX50_18070; 2-oxoisovalerate dehydrogenase E1 component: QRX50_17320, QRX50_39325.
  (S)-3-Methyl-2-oxopentanoic acid <=> [Dihydrolipoyllysine-residue (2-methylpropanoyl)transferase] S-(2-methylbutanoyl)dihydrolipoyllysine. (S)-3-Methyl-2-oxopentanoic acid + Enzyme N6-(lipoyl)lysine <=> [Dihydrolipoyllysine-residue (2-methylpropanoyl)transferase] S-(2-methylbutanoyl)dihydrolipoyllysine + CO2 (R04225, EC 1.2.4.4). Catalysed by 2-oxoisovalerate dehydrogenase E1 component subunit alpha: pdhA; 2-oxoisovalerate dehydrogenase E1 component subunit beta: QRX50_08855, QRX50_18070; 2-oxoisovalerate dehydrogenase E1 component: QRX50_17320, QRX50_39325.
  (S)-2-Methylbutanoyl-CoA <=> [Dihydrolipoyllysine-residue (2-methylpropanoyl)transferase] S-(2-methylbutanoyl)dihydrolipoyllysine. (S)-2-Methylbutanoyl-CoA + Enzyme N6-(dihydrolipoyl)lysine <=> CoA + [Dihydrolipoyllysine-residue (2-methylpropanoyl)transferase] S-(2-methylbutanoyl)dihydrolipoyllysine (R03174, EC 2.3.1.168). Catalysed by 2-oxoisovalerate dehydrogenase E2 component (dihydrolipoyl transacylase): QRX50_08850, QRX50_18065.
  alpha-D-Glucose <=> D-Fructose (R00878, EC 5.3.1.5). Catalysed by xylose isomerase: xylA (QRX50_21990).
  D-Fructose <=> D-Fructose 6-phosphate. ATP + D-Fructose <=> ADP + D-Fructose 6-phosphate (R00760, EC 2.7.1.4). Catalysed by fructokinase: QRX50_12805.
  D-Fructose 1-phosphate <=> Glycerone phosphate. D-Fructose 1-phosphate <=> Glycerone phosphate + D-Glyceraldehyde (R02568, EC 4.1.2.13). Catalysed by fructose-bisphosphate aldolase, class II: fbaA, QRX50_42870.
  alpha-D-Glucose <=> beta-D-Glucose (R01602, EC 5.1.3.3). Catalysed by aldose 1-epimerase: QRX50_12780.
  beta-D-Glucose <=> beta-D-Glucose 6-phosphate. ATP + beta-D-Glucose <=> ADP + beta-D-Glucose 6-phosphate (R01600, EC 2.7.1.2). Catalysed by glucokinase: QRX50_17640, QRX50_20465, QRX50_26685, QRX50_42880, QRX50_44850.
  beta-D-Glucose <=> beta-D-Glucose 6-phosphate. Polyphosphate + beta-D-Glucose <=> Polyphosphate + beta-D-Glucose 6-phosphate (R02187, EC 2.7.1.63). Catalysed by polyphosphate glucokinase: QRX50_43980.
  alpha-D-Glucose <=> Dextrin. Dextrin + H2O <=> D-Glucose + Dextrin (R01791, EC 3.2.1.3). Catalysed by glucoamylase: QRX50_12170.
  alpha-D-Glucose 6-phosphate <=> alpha-D-Glucose. Protein N(pi)-phospho-L-histidine + D-Glucose <=> Protein histidine + alpha-D-Glucose 6-phosphate (R02738, EC 2.7.1.199). Catalysed by sugar PTS system EIIA component: QRX50_43315.
  CMP <=> Cytidine. CMP + H2O <=> Cytidine + Orthophosphate (R00511, EC 3.1.3.5). Catalysed by 5'-nucleotidase: QRX50_08965; 5'-nucleotidase: QRX50_12500; 5'/3'-nucleotidase: QRX50_26015.
  Cytidine <=> Uridine. Cytidine + H2O <=> Uridine + Ammonia (R01878, EC 3.5.4.5). Catalysed by cytidine deaminase: QRX50_03295.
  Uracil <=> Cytosine. Cytosine + H2O <=> Uracil + Ammonia (R00974, EC 3.5.4.1). Catalysed by cytosine/creatinine deaminase: QRX50_42555.
  Uracil <=> Pseudouridine 5'-phosphate. Uracil + D-Ribose 5-phosphate <=> Pseudouridine 5'-phosphate + H2O (R01055, EC 4.2.1.70). Catalysed by pseudouridylate synthase: QRX50_44125.
  CDP <=> CMP. ATP + CMP <=> ADP + CDP (R00512, EC 2.7.4.25). Catalysed by CMP/dCMP kinase: cmk (QRX50_27740).
  dCTP <=> dUTP. dCTP + H2O <=> dUTP + Ammonia (R02325, EC 3.5.4.13). Catalysed by dCTP deaminase: dcd (QRX50_09025).
  dUDP <=> dUMP. ATP + dUMP <=> ADP + dUDP (R02098, EC 2.7.4.9). Catalysed by dTMP kinase: QRX50_11285, QRX50_15460, QRX50_34800.
  L-Lysine <=> (3S)-3,6-Diaminohexanoate (R00461, EC 5.4.3.2). Catalysed by lysine 2,3-aminomutase: QRX50_32665.
  D-Proline <=> 1-Pyrroline-2-carboxylate. D-Proline + Oxygen <=> 1-Pyrroline-2-carboxylate + Hydrogen peroxide (R02894, EC 1.4.3.3). Catalysed by D-amino-acid oxidase: QRX50_43560.
  L-Serine <=> D-Serine (R00589, EC 5.1.1.10). Catalysed by amino-acid racemase: QRX50_16945.
  L-Serine <=> Dehydroalanine. L-Serine <=> Dehydroalanine + H2O (R00590, EC 4.3.1.17). Catalysed by L-serine dehydratase: QRX50_47580.
  L-Serine <=> L-Cysteine. L-Serine + Hydrogen sulfide <=> L-Cysteine + H2O (R00891, EC 4.2.1.22). Catalysed by cystathionine beta-synthase: QRX50_14895.
  L-Serine <=> 5,10-Methylenetetrahydromethanopterin. L-Serine + 5,6,7,8-Tetrahydromethanopterin <=> 5,10-Methylenetetrahydromethanopterin + Glycine + H2O (R09099, EC 2.1.2.1). Catalysed by glycine hydroxymethyltransferase: glyA.
  D-Glycerate <=> 2-Hydroxy-3-oxopropanoate. D-Glycerate + NAD+ <=> 2-Hydroxy-3-oxopropanoate + NADH + H+ (R01745, EC 1.1.1.60). Catalysed by 2-hydroxy-3-oxopropionate reductase: QRX50_19000, QRX50_33500, QRX50_37695.
  D-Glycerate <=> 2-Hydroxy-3-oxopropanoate. D-Glycerate + NADP+ <=> 2-Hydroxy-3-oxopropanoate + NADPH + H+ (R01747, EC 1.1.1.60). Catalysed by 2-hydroxy-3-oxopropionate reductase: QRX50_19000, QRX50_33500, QRX50_37695.
  Chitin <=> N-Acetyl-D-glucosamine. Chitin + H2O <=> N-Acetyl-D-glucosamine + Chitin (R01206, EC 3.2.1.14). Catalysed by chitinase: QRX50_27625, QRX50_28115.
  Chitosan <=> D-Glucosaminide. Chitosan + H2O <=> D-Glucosaminide + Chitosan (R02833, EC 3.2.1.132). Catalysed by chitosanase: QRX50_21050.
  Chitin <=> Chitobiose. Chitin + H2O <=> Chitobiose + Chitin (R02334, EC 3.2.1.14). Catalysed by chitinase: QRX50_27625, QRX50_28115.
  Chitobiose <=> N-Acetyl-D-glucosamine. Chitobiose + H2O <=> 2 N-Acetyl-D-glucosamine (R00022, EC 3.2.1.52). Catalysed by beta-N-acetylhexosaminidase: QRX50_11175, QRX50_14785, QRX50_16225, QRX50_33785; hexosaminidase: QRX50_13770, QRX50_27390.
  Uroporphyrinogen I <=> Coproporphyrinogen I. Uroporphyrinogen I <=> Coproporphyrinogen I + 4 CO2 (R04972, EC 4.1.1.37). Catalysed by uroporphyrinogen decarboxylase: hemE.
  Protoporphyrin <=> Magnesium protoporphyrin. ATP + Protoporphyrin + Magnesium cation + H2O <=> ADP + Orthophosphate + Magnesium protoporphyrin + 2 H+ (R03877, EC 6.6.1.1). Catalysed by magnesium chelatase subunit D: QRX50_20390; magnesium chelatase subunit I: QRX50_32275.
  Heme <=> Heme O. Heme + H2O + trans,trans-Farnesyl diphosphate <=> Heme O + Diphosphate (R07411, EC 2.5.1.141). Catalysed by heme o synthase: QRX50_42940.
  Heme O <=> Heme A. Heme O + H2O + 2 Acceptor <=> Heme A + 2 Reduced acceptor (R07412, EC 1.17.99.9). Catalysed by heme a synthase: QRX50_42860.
  Heme <=> Biliverdin. Heme + 6 Reduced ferredoxin + 3 Oxygen + 6 H+ <=> Biliverdin + Fe2+ + CO + 6 Oxidized ferredoxin + 3 H2O (R11579, EC 1.14.15.20). Catalysed by heme oxygenase (biliverdin-producing, ferredoxin): QRX50_12630.
  Hydroxyproline <=> L-1-Pyrroline-3-hydroxy-5-carboxylate. Hydroxyproline + NAD+ <=> L-1-Pyrroline-3-hydroxy-5-carboxylate + NADH + H+ (R03291, EC 1.5.1.2). Catalysed by pyrroline-5-carboxylate reductase: proC, QRX50_32765.
  Hydroxyproline <=> L-1-Pyrroline-3-hydroxy-5-carboxylate. Hydroxyproline + NADP+ <=> L-1-Pyrroline-3-hydroxy-5-carboxylate + NADPH + H+ (R03293, EC 1.5.1.2). Catalysed by pyrroline-5-carboxylate reductase: proC, QRX50_32765.
  L-Proline <=> D-Proline (R01255, EC 5.1.1.4). Catalysed by proline racemase: QRX50_39780, QRX50_41310.
  UMP <=> Uridine. UMP + H2O <=> Uridine + Orthophosphate (R00963, EC 3.1.3.5). Catalysed by 5'-nucleotidase: QRX50_08965; 5'-nucleotidase: QRX50_12500; 5'/3'-nucleotidase: QRX50_26015.
  UMP <=> Uracil. UMP + Diphosphate <=> Uracil + 5-Phospho-alpha-D-ribose 1-diphosphate (R00966, EC 2.4.2.9). Catalysed by uracil phosphoribosyltransferase: upp (QRX50_03130); pyrimidine operon attenuation protein / uracil phosphoribosyltransferase: pyrR (QRX50_43230).
  Thiamin diphosphate <=> Thiamin monophosphate. Thiamin diphosphate + H2O <=> Thiamin monophosphate + Orthophosphate (R00615, EC 3.6.1.-). Catalysed by ribosome biogenesis GTPase / thiamine phosphate phosphatase: rsgA.
  Thiamin diphosphate <=> Thiamin triphosphate. Thiamin diphosphate + ADP <=> Thiamin triphosphate + AMP (R11319, EC 2.7.4.3). Catalysed by adenylate kinase: QRX50_04125.
  1-Phosphatidyl-D-myo-inositol <=> Inositol 1-phosphate. 1-Phosphatidyl-D-myo-inositol + H2O <=> Inositol 1-phosphate + 1,2-Diacyl-sn-glycerol (R03332, EC 3.1.4.3). Catalysed by phospholipase C: QRX50_00435, QRX50_07435, QRX50_10460, QRX50_11865, QRX50_13150, QRX50_17575, QRX50_30885, QRX50_32170, QRX50_37400, QRX50_39980.
  Inositol 1-phosphate <=> myo-Inositol. Inositol 1-phosphate + H2O <=> myo-Inositol + Orthophosphate (R01185, EC 3.1.3.25). Catalysed by myo-inositol-1(or 4)-monophosphatase: QRX50_04830, QRX50_41170, QRX50_43975.
  myo-Inositol <=> 2,4,6/3,5-Pentahydroxycyclohexanone. myo-Inositol + NAD+ <=> 2,4,6/3,5-Pentahydroxycyclohexanone + NADH + H+ (R01183, EC 1.1.1.18). Catalysed by myo-inositol 2-dehydrogenase / D-chiro-inositol 1-dehydrogenase: QRX50_47255.
  2,4,6/3,5-Pentahydroxycyclohexanone <=> 3D-3,5/4-Trihydroxycyclohexane-1,2-dione. 2,4,6/3,5-Pentahydroxycyclohexanone <=> 3D-3,5/4-Trihydroxycyclohexane-1,2-dione + H2O (R02782, EC 4.2.1.44). Catalysed by inosose dehydratase: QRX50_47270.
  3D-3,5/4-Trihydroxycyclohexane-1,2-dione <=> 5-Deoxy-D-glucuronate. 3D-3,5/4-Trihydroxycyclohexane-1,2-dione + H2O <=> 5-Deoxy-D-glucuronate (R08603, EC 3.7.1.22). Catalysed by 3D-(3,5/4)-trihydroxycyclohexane-1,2-dione acylhydrolase (decyclizing): iolD (QRX50_47305).
  5-Deoxy-D-glucuronate <=> 2-Deoxy-5-keto-D-gluconic acid (R08503, EC 5.3.1.30). Catalysed by 5-deoxy-glucuronate isomerase: iolB (QRX50_47300).
  1-Phosphatidyl-D-myo-inositol <=> Phosphatidyl-myo-inositol monomannoside. GDP-D-mannose + 1-Phosphatidyl-D-myo-inositol <=> GDP + Phosphatidyl-myo-inositol monomannoside (R12038, EC 2.4.1.345). Catalysed by phosphatidyl-myo-inositol alpha-mannosyltransferase: QRX50_29965.
  Phosphatidyl-myo-inositol monomannoside <=> Triacylated phosphatidyl-myo-inositol monomannoside. Acyl-CoA + Phosphatidyl-myo-inositol monomannoside <=> CoA + Triacylated phosphatidyl-myo-inositol monomannoside (R12039, EC 2.3.1.265). Catalysed by phosphatidylinositol dimannoside acyltransferase: QRX50_29960.
  Triacylated phosphatidyl-myo-inositol monomannoside <=> Triacylated phosphatidyl-myo-inositol dimannoside. GDP-D-mannose + Triacylated phosphatidyl-myo-inositol monomannoside <=> GDP + Triacylated phosphatidyl-myo-inositol dimannoside (R12041, EC 2.4.1.346). Catalysed by phosphatidyl-myo-inositol dimannoside synthase: QRX50_45940.
  Phosphatidyl-myo-inositol monomannoside <=> Phosphatidyl-myo-inositol dimannoside. GDP-D-mannose + Phosphatidyl-myo-inositol monomannoside <=> GDP + Phosphatidyl-myo-inositol dimannoside (R12040, EC 2.4.1.346). Catalysed by phosphatidyl-myo-inositol dimannoside synthase: QRX50_45940.
  Phosphatidyl-myo-inositol dimannoside <=> Triacylated phosphatidyl-myo-inositol dimannoside. Acyl-CoA + Phosphatidyl-myo-inositol dimannoside <=> CoA + Triacylated phosphatidyl-myo-inositol dimannoside (R12042, EC 2.3.1.265). Catalysed by phosphatidylinositol dimannoside acyltransferase: QRX50_29960.
  Menaquinone <=> Menaquinol. Menaquinone + H+ + NADH <=> Menaquinol + NAD+ (R02964, EC 1.6.5.2). Catalysed by NAD(P)H dehydrogenase (quinone): QRX50_02775; NAD(P)H dehydrogenase (quinone): wrbA (QRX50_00335), wrbA (QRX50_25305); NAD(P)H dehydrogenase (quinone): QRX50_17390.
  4-Hydroxybenzoate <=> 4-Hydroxybenzaldehyde. 4-Hydroxybenzaldehyde + NAD+ + H2O <=> 4-Hydroxybenzoate + NADH + H+ (R01293, EC 1.2.1.28). Catalysed by benzaldehyde dehydrogenase (NAD): QRX50_30870.
  3,4-Dihydroxybenzoate <=> 4-Carboxy-2-hydroxymuconate semialdehyde. 3,4-Dihydroxybenzoate + Oxygen <=> 4-Carboxy-2-hydroxymuconate semialdehyde (R01632, EC 1.13.11.8). Catalysed by protocatechuate 4,5-dioxygenase, alpha chain: ligA (QRX50_16380); protocatechuate 4,5-dioxygenase, beta chain: QRX50_16385.
  4-Hydroxybenzoate <=> 3,4-Dihydroxybenzoate. 4-Hydroxybenzoate + Oxygen + NADPH + H+ <=> 3,4-Dihydroxybenzoate + NADP+ + H2O (R01298, EC 1.14.13.2). Catalysed by p-hydroxybenzoate 3-monooxygenase: QRX50_05500, QRX50_16375.
  2-Polyprenyl-6-methoxy-1,4-benzoquinone <=> 2-Polyprenyl-3-methyl-6-methoxy-1,4-benzoquinone. 2-Polyprenyl-6-methoxy-1,4-benzoquinone + S-Adenosyl-L-methionine <=> 2-Polyprenyl-3-methyl-6-methoxy-1,4-benzoquinone + S-Adenosyl-L-homocysteine (R08774). Catalysed by demethylmenaquinone methyltransferase / 2-methoxy-6-polyprenyl-1,4-benzoquinol methylase: QRX50_04815.
  Links Ubiquinol and Ubiquinone. 2 Ubiquinol + Oxygen + 4 H+ <=> 2 Ubiquinone + 2 H2O + 4 H+ (R11325, EC 7.1.1.7). Catalysed by cytochrome bd ubiquinol oxidase subunit I: QRX50_02300, QRX50_07265, QRX50_14335; cytochrome bd ubiquinol oxidase subunit II: cydB (QRX50_07260), QRX50_14340.
  meso-2,6-Diaminoheptanedioate <=> UDP-N-acetylmuramoyl-L-alanyl-gamma-D-glutamyl-meso-2,6-diaminopimelate. ATP + UDP-N-acetylmuramoyl-L-alanyl-D-glutamate + meso-2,6-Diaminoheptanedioate <=> ADP + Orthophosphate + UDP-N-acetylmuramoyl-L-alanyl-gamma-D-glutamyl-meso-2,6-diaminopimelate (R02788, EC 6.3.2.13). Catalysed by UDP-N-acetylmuramoyl-L-alanyl-D-glutamate--2,6-diaminopimelate ligase: QRX50_25510.
  UDP-N-acetylmuramoyl-L-alanyl-gamma-D-glutamyl-meso-2,6-diaminopimelate <=> UDP-N-acetylmuramoyl-L-alanyl-D-glutamyl-6-carboxy-L-lysyl-D-alanyl-D-alanine. ATP + UDP-N-acetylmuramoyl-L-alanyl-gamma-D-glutamyl-meso-2,6-diaminopimelate + D-Alanyl-D-alanine <=> ADP + Orthophosphate + UDP-N-acetylmuramoyl-L-alanyl-D-glutamyl-6-carboxy-L-lysyl-D-alanyl-D-alanine (R04617, EC 6.3.2.10). Catalysed by UDP-N-acetylmuramoyl-tripeptide--D-alanyl-D-alanine ligase: murF (QRX50_25515).
  UDP-N-acetylmuramoyl-L-alanyl-D-glutamyl-6-carboxy-L-lysyl-D-alanyl-D-alanine <=> Undecaprenyl-diphospho-N-acetylmuramoyl-L-alanyl-D-glutamyl-meso-2,6-diaminopimeloyl-D-alanyl-D-alanine. UDP-N-acetylmuramoyl-L-alanyl-D-glutamyl-6-carboxy-L-lysyl-D-alanyl-D-alanine + di-trans,poly-cis-Undecaprenyl phosphate <=> UMP + Undecaprenyl-diphospho-N-acetylmuramoyl-L-alanyl-D-glutamyl-meso-2,6-diaminopimeloyl-D-alanyl-D-alanine (R05630, EC 2.7.8.13). Catalysed by phospho-N-acetylmuramoyl-pentapeptide-transferase: mraY (QRX50_25520).
  Undecaprenyl-diphospho-N-acetylmuramoyl-L-alanyl-D-glutamyl-meso-2,6-diaminopimeloyl-D-alanyl-D-alanine <=> Undecaprenyl-diphospho-N-acetylmuramoyl-(N-acetylglucosamine)-L-alanyl-D-glutamyl-meso-2,6-diaminopimeloyl-D-alanyl-D-alanine. Undecaprenyl-diphospho-N-acetylmuramoyl-L-alanyl-D-glutamyl-meso-2,6-diaminopimeloyl-D-alanyl-D-alanine + UDP-N-acetyl-alpha-D-glucosamine <=> Undecaprenyl-diphospho-N-acetylmuramoyl-(N-acetylglucosamine)-L-alanyl-D-glutamyl-meso-2,6-diaminopimeloyl-D-alanyl-D-alanine + UDP (R05032, EC 2.4.1.227). Catalysed by UDP-N-acetylglucosamine--N-acetylmuramyl-(pentapeptide) pyrophosphoryl-undecaprenol N-acetylglucosamine transferase: murG (QRX50_25535).
  Sucrose <=> D-Glucose + D-Fructose. Sucrose + H2O <=> D-Fructose + D-Glucose (R00801, EC 3.2.1.20). Catalysed by alpha-glucosidase: QRX50_21290, QRX50_21630.
  alpha,alpha-Trehalose <=> D-Glucose. alpha,alpha-Trehalose + H2O <=> 2 D-Glucose (R00010, EC 3.2.1.28). Catalysed by alpha,alpha-trehalase: QRX50_14345.
  UDP-glucose <=> alpha,alpha'-Trehalose 6-phosphate. UDP-glucose + alpha-D-Glucose 6-phosphate <=> UDP + alpha,alpha'-Trehalose 6-phosphate (R02737, EC 2.4.1.15). Catalysed by trehalose 6-phosphate synthase: QRX50_11735.
  Cellobiose <=> D-Glucose. Cellobiose + H2O <=> 2 D-Glucose (R00306, EC 3.2.1.21). Catalysed by beta-glucosidase: QRX50_01085, QRX50_28785, QRX50_30915; beta-glucosidase: QRX50_07645, QRX50_13085, QRX50_14725, QRX50_14810.
  Cellodextrin <=> Cellobiose. Cellodextrin + (n-2) H2O <=> (n-2) D-Glucose + Cellobiose (R02887, EC 3.2.1.21). Catalysed by beta-glucosidase: QRX50_01085, QRX50_28785, QRX50_30915; beta-glucosidase: QRX50_07645, QRX50_13085, QRX50_14725, QRX50_14810.
  beta-D-Glucoside <=> D-Glucose. beta-D-Glucoside + H2O <=> D-Glucose + ROH (R03527, EC 3.2.1.21). Catalysed by beta-glucosidase: QRX50_01085, QRX50_28785, QRX50_30915; beta-glucosidase: QRX50_07645, QRX50_13085, QRX50_14725, QRX50_14810.
  D-Glucuronolactone <=> D-Glucarate. D-Glucuronolactone + NAD+ + 2 H2O <=> D-Glucarate + NADH + H+ (R02957, EC 1.2.1.3). Catalysed by aldehyde dehydrogenase (NAD+): QRX50_00450, QRX50_03170, QRX50_09795, QRX50_25980, QRX50_27955, QRX50_29740, QRX50_38450.
  D-Glucarate <=> 5-Dehydro-4-deoxy-D-glucarate. D-Glucarate <=> 5-Dehydro-4-deoxy-D-glucarate + H2O (R02752, EC 4.2.1.40). Catalysed by glucarate dehydratase: QRX50_27800, QRX50_40500.
  5-Dehydro-4-deoxy-D-glucarate <=> 2,5-Dioxopentanoate. 5-Dehydro-4-deoxy-D-glucarate <=> 2,5-Dioxopentanoate + H2O + CO2 (R02279, EC 4.2.1.41). Catalysed by 5-dehydro-4-deoxyglucarate dehydratase: QRX50_27795.
  5-Dehydro-4-deoxy-D-glucarate <=> 2-Hydroxy-3-oxopropanoate. 5-Dehydro-4-deoxy-D-glucarate <=> Pyruvate + 2-Hydroxy-3-oxopropanoate (R02754, EC 4.1.2.20). Catalysed by 2-dehydro-3-deoxyglucarate aldolase: QRX50_37490.
  D-Glucarate <=> 2-Dehydro-3-deoxy-D-glucarate. D-Glucarate <=> 2-Dehydro-3-deoxy-D-glucarate + H2O (R08056, EC 4.2.1.40). Catalysed by glucarate dehydratase: QRX50_27800, QRX50_40500.
  L-Xylulose <=> L-Xylulose 1-phosphate. ATP + L-Xylulose <=> ADP + L-Xylulose 1-phosphate (R01902, EC 2.7.1.5). Catalysed by rhamnulokinase: QRX50_34700.
  L-Arabinono-1,4-lactone <=> L-Arabinonate. L-Arabinono-1,4-lactone + H2O <=> L-Arabinonate (R02526, EC 3.1.1.15). Catalysed by D-xylono/L-arabinono-1,4-lactonase: QRX50_29635.
  L-Arabinose <=> L-Ribulose (R01761, EC 5.3.1.4). Catalysed by L-arabinose isomerase: QRX50_34705, araA (QRX50_38360).
  O-Succinyl-L-homoserine <=> 2-Oxobutanoate. O-Succinyl-L-homoserine + H2O <=> 2-Oxobutanoate + Succinate + Ammonia (R00999, EC 2.5.1.48). Catalysed by cystathionine gamma-synthase: QRX50_07745, QRX50_14915.
  O-Succinyl-L-homoserine <=> L-Homocysteine. O-Succinyl-L-homoserine + Hydrogen sulfide <=> L-Homocysteine + Succinate (R01288, EC 2.5.1.48). Catalysed by cystathionine gamma-synthase: QRX50_07745, QRX50_14915.
  Indole-3-acetaldehyde <=> Indole-3-acetate. Indole-3-acetaldehyde + NAD+ + H2O <=> Indole-3-acetate + NADH + H+ (R02678, EC 1.2.1.3). Catalysed by aldehyde dehydrogenase (NAD+): QRX50_00450, QRX50_03170, QRX50_09795, QRX50_25980, QRX50_27955, QRX50_29740, QRX50_38450.
  (Indol-3-yl)acetamide <=> Indole-3-acetate. (Indol-3-yl)acetamide + H2O <=> Indole-3-acetate + Ammonia (R03096, EC 3.5.1.4). Catalysed by amidase: QRX50_05385, QRX50_14850, QRX50_24655, QRX50_33090, QRX50_39120.
  (Indol-3-yl)acetamide <=> 3-Indoleacetonitrile. (Indol-3-yl)acetamide <=> 3-Indoleacetonitrile + H2O (R04020, EC 4.2.1.84). Catalysed by nitrile hydratase subunit alpha: nthA (QRX50_18475); nitrile hydratase subunit beta: nthB (QRX50_18470).
  3-Indoleacetonitrile <=> Indole-3-acetate. 3-Indoleacetonitrile + 2 H2O <=> Indole-3-acetate + Ammonia (R03093, EC 3.5.5.1). Catalysed by nitrilase: QRX50_06370.
  Phenylacetyl-CoA <=> Phenylacetic acid. Phenylacetyl-CoA + H2O <=> Phenylacetic acid + CoA (R09840, EC 3.1.2.-). Catalysed by acyl-CoA thioesterase: paaI (QRX50_48605).
  3-Oxoadipate <=> 2-Maleylacetate. 3-Oxoadipate + NAD+ <=> 2-Maleylacetate + NADH + H+ (R02988, EC 1.3.1.32). Catalysed by maleylacetate reductase: QRX50_15105, QRX50_21795, QRX50_49230.
  3-Oxoadipate <=> 2-Maleylacetate. 3-Oxoadipate + NADP+ <=> 2-Maleylacetate + NADPH + H+ (R02989, EC 1.3.1.32). Catalysed by maleylacetate reductase: QRX50_15105, QRX50_21795, QRX50_49230.
  3,4-Dihydroxyphenylacetaldehyde <=> 3,4-Dihydroxyphenylacetate. 3,4-Dihydroxyphenylacetaldehyde + NAD+ + H2O <=> 3,4-Dihydroxyphenylacetate + NADH + H+ (R03300, EC 1.2.1.39). Catalysed by phenylacetaldehyde dehydrogenase: QRX50_28545.
  L-Formylkynurenine <=> Formylanthranilate. L-Formylkynurenine + H2O <=> Formylanthranilate + L-Alanine (R03936, EC 3.7.1.3). Catalysed by kynureninase: kynU.
  Anthranilate <=> L-Kynurenine. L-Kynurenine + H2O <=> Anthranilate + L-Alanine (R00987, EC 3.7.1.3). Catalysed by kynureninase: kynU.
  3-Hydroxyanthranilate <=> Cinnavalininate. 2 3-Hydroxyanthranilate + 4 Oxygen <=> Cinnavalininate + 2 Superoxide + 2 Hydrogen peroxide + 2 H+ (R02670, EC 1.11.1.21, 1.11.1.6). Catalysed by catalase: QRX50_18900, QRX50_33375, QRX50_40720; catalase-peroxidase: katG.
  Nicotinate D-ribonucleotide <=> Nicotinate. Nicotinate D-ribonucleotide + Diphosphate + ADP + Orthophosphate <=> Nicotinate + 5-Phospho-alpha-D-ribose 1-diphosphate + ATP + H2O + H+ (R01724, EC 6.3.4.21). Catalysed by nicotinate phosphoribosyltransferase: QRX50_16905.
  Nicotinate <=> Nicotinamide. Nicotinamide + H2O <=> Nicotinate + Ammonia (R01268, EC 3.5.1.19). Catalysed by nicotinamidase/pyrazinamidase: QRX50_16900.
  Nicotinate D-ribonucleotide <=> Deamino-NAD+. Deamino-NAD+ + H2O <=> AMP + Nicotinate D-ribonucleotide (R03004, EC 3.6.1.22). Catalysed by NAD+ diphosphatase: nudC (QRX50_01785).
  Nicotinate D-ribonucleotide <=> Nicotinate D-ribonucleoside. Nicotinate D-ribonucleotide + H2O <=> Nicotinate D-ribonucleoside + Orthophosphate (R03346, EC 3.1.3.5). Catalysed by 5'-nucleotidase: QRX50_08965; 5'-nucleotidase: QRX50_12500; 5'/3'-nucleotidase: QRX50_26015.
  Nicotinate D-ribonucleoside <=> Nicotinate. Nicotinate D-ribonucleoside + Orthophosphate <=> Nicotinate + alpha-D-Ribose 1-phosphate + H+ (R02295, EC 2.4.2.1). Catalysed by purine-nucleoside phosphorylase: QRX50_02975.
  NAD+ <=> NADP+. ATP + NAD+ <=> ADP + NADP+ (R00104, EC 2.7.1.23). Catalysed by NAD+ kinase: QRX50_27600, QRX50_40165.
  NAD+ <=> NADP+. NADPH + NAD+ <=> NADP+ + NADH (R00112, EC 1.6.1.1). Catalysed by NAD(P) transhydrogenase: sthA (QRX50_43485).
  NAD+ <=> NADP+. NADPH + NAD+ + H+ <=> NADP+ + NADH + H+ (R13176, EC 7.1.1.1). Catalysed by proton-translocating NAD(P)+ transhydrogenase subunit alpha: QRX50_28030; proton-translocating NAD(P)+ transhydrogenase subunit beta: pntB (QRX50_28035).
  dGDP <=> dGTP. dGTP + Pyruvate <=> dGDP + Phosphoenolpyruvate (R01858, EC 2.7.1.40). Catalysed by pyruvate kinase: pyk.
  dGDP <=> dGMP. ATP + dGMP <=> ADP + dGDP (R02090, EC 2.7.4.8). Catalysed by guanylate kinase: gmk.
  dCDP <=> dCMP. ATP + dCMP <=> ADP + dCDP (R01665, EC 2.7.4.25). Catalysed by CMP/dCMP kinase: cmk.
  Links Enzyme N6-(lipoyl)lysine + 4-Methyl-2-oxopentanoate and [Dihydrolipoyllysine-residue (2-methylpropanoyl)transferase] S-(3-methylbutanoyl)dihydrolipoyllysine. 4-Methyl-2-oxopentanoate + Enzyme N6-(lipoyl)lysine <=> [Dihydrolipoyllysine-residue (2-methylpropanoyl)transferase] S-(3-methylbutanoyl)dihydrolipoyllysine + CO2 (R01702, EC 1.2.4.4). Catalysed by 2-oxoisovalerate dehydrogenase E1 component subunit alpha: pdhA; 2-oxoisovalerate dehydrogenase E1 component subunit beta: QRX50_08855, QRX50_18070; 2-oxoisovalerate dehydrogenase E1 component: QRX50_17320, QRX50_39325.
  GDP-mannose <=> GDP-D-mannuronate. GDP-mannose + H2O + 2 NAD+ <=> GDP-D-mannuronate + 2 NADH + 2 H+ (R00880, EC 1.1.1.132). Catalysed by GDP-mannose 6-dehydrogenase: QRX50_04675.
  L-Alanine <=> Pyruvate. L-Alanine + NAD+ + H2O <=> Pyruvate + Ammonia + NADH + H+ (R00396, EC 1.4.1.1). Catalysed by alanine dehydrogenase: ald (QRX50_15770).
  L-Alanine <=> D-Alanine (R00401, EC 5.1.1.1). Catalysed by alanine racemase: alr (QRX50_03910).
  Formate <=> CO2. Formate + NAD+ <=> H+ + CO2 + NADH (R00519, EC 1.17.1.9). Catalysed by formate dehydrogenase: QRX50_15130; formate dehydrogenase major subunit: fdhF (QRX50_23400), fdh (QRX50_31175); formate dehydrogenase iron-sulfur subunit: QRX50_31180; formate dehydrogenase beta subunit: QRX50_23405.
  Formyl-CoA + Oxalate <=> Oxalyl-CoA + Formate. Formyl-CoA + Oxalate <=> Formate + Oxalyl-CoA (R07290, EC 2.8.3.16). Catalysed by formyl-CoA transferase: frc (QRX50_33550).
  L-Citrulline <=> L-Arginine. L-Arginine + H2O <=> L-Citrulline + Ammonia (R00552, EC 3.5.3.6). Catalysed by arginine deiminase: QRX50_07330.
  N(omega)-Hydroxyarginine <=> Nitric oxide. 2 N(omega)-Hydroxyarginine + Reduced flavodoxin + 2 Oxygen <=> 2 L-Citrulline + 2 Nitric oxide + Oxidized flavodoxin + 2 H2O (R11713, EC 1.14.14.47). Catalysed by nitric-oxide synthase, bacterial: QRX50_41980.
  4-Guanidinobutanamide <=> 4-Guanidinobutanoate. 4-Guanidinobutanamide + H2O <=> 4-Guanidinobutanoate + Ammonia (R03180, EC 3.5.1.4). Catalysed by amidase: QRX50_05385, QRX50_14850, QRX50_24655, QRX50_33090, QRX50_39120.
  L-Arginine <=> D-Arginine (R00567, EC 5.1.1.10). Catalysed by amino-acid racemase: QRX50_16945.
  D-Arginine <=> 5-Guanidino-2-oxopentanoate. D-Arginine + H2O + Oxygen <=> 5-Guanidino-2-oxopentanoate + Ammonia + Hydrogen peroxide (R02923, EC 1.4.3.3). Catalysed by D-amino-acid oxidase: QRX50_43560.
  L-Arginine <=> N(omega)-Hydroxyarginine. 2 L-Arginine + 2 Reduced flavodoxin + 2 Oxygen <=> 2 N(omega)-Hydroxyarginine + 2 Oxidized flavodoxin + 2 H2O (R11712, EC 1.14.14.47). Catalysed by nitric-oxide synthase, bacterial: QRX50_41980.
  L-Citrulline <=> L-Arginine. 2 L-Arginine + 3 Reduced flavodoxin + 4 Oxygen <=> 2 L-Citrulline + 2 Nitric oxide + 3 Oxidized flavodoxin + 4 H2O (R11711, EC 1.14.14.47). Catalysed by nitric-oxide synthase, bacterial: QRX50_41980.
  Indole <=> L-Tryptophan. L-Tryptophan + H2O <=> Indole + Pyruvate + Ammonia (R00673, EC 4.1.99.1). Catalysed by tryptophanase: QRX50_05960.
  Indole <=> L-Tryptophan. L-Serine + Indole <=> L-Tryptophan + H2O (R00674, EC 4.2.1.20). Catalysed by tryptophan synthase alpha chain: trpA; tryptophan synthase beta chain: trpB; tryptophan synthase beta chain: QRX50_20990.
  3-Dehydroshikimate <=> Shikimate. Shikimate + NAD+ <=> 3-Dehydroshikimate + NADH + H+ (R06847, EC 1.1.1.24). Catalysed by quinate/shikimate dehydrogenase (NAD+): QRX50_40950.
  Pyridoxal phosphate <=> Pyridoxamine phosphate. Pyridoxamine phosphate + H2O + Oxygen <=> Pyridoxal phosphate + Ammonia + Hydrogen peroxide (R00277, EC 1.4.3.5). Catalysed by pyridoxamine 5'-phosphate oxidase: QRX50_08025, pdxH.
  D-Gluconic acid <=> 6-Phospho-D-gluconate. ATP + D-Gluconic acid <=> ADP + 6-Phospho-D-gluconate (R01737, EC 2.7.1.12). Catalysed by gluconokinase: QRX50_01725.
  2-Dehydro-3-deoxy-D-gluconate <=> (4S)-4,6-Dihydroxy-2,5-dioxohexanoate. 2-Dehydro-3-deoxy-D-gluconate + NAD+ <=> (4S)-4,6-Dihydroxy-2,5-dioxohexanoate + NADH + H+ (R01542, EC 1.1.1.127). Catalysed by 2-dehydro-3-deoxy-D-gluconate 5-dehydrogenase: QRX50_37290.
  Thiamine <=> 5-(2-Hydroxyethyl)-4-methylthiazole + 4-Amino-5-hydroxymethyl-2-methylpyrimidine. Thiamine + H2O <=> 4-Amino-5-hydroxymethyl-2-methylpyrimidine + 5-(2-Hydroxyethyl)-4-methylthiazole + H+ (R02133, EC 3.5.99.2). Catalysed by thiaminase (transcriptional activator TenA): tenA (QRX50_07120).
  4-Amino-5-aminomethyl-2-methylpyrimidine <=> 4-Amino-5-hydroxymethyl-2-methylpyrimidine. 4-Amino-5-aminomethyl-2-methylpyrimidine + H2O <=> 4-Amino-5-hydroxymethyl-2-methylpyrimidine + Ammonia (R09993, EC 3.5.99.2). Catalysed by thiaminase (transcriptional activator TenA): tenA.
  Androstenedione <=> Androsta-1,4-diene-3,17-dione. Androstenedione + Acceptor <=> Androsta-1,4-diene-3,17-dione + Reduced acceptor (R09884, EC 1.3.99.4). Catalysed by 3-oxosteroid 1-dehydrogenase: QRX50_41825.
  Androsta-1,4-diene-3,17-dione <=> 9alpha-Hydroxyandrosta-1,4-diene-3,17-dione. Androsta-1,4-diene-3,17-dione + 2 Reduced ferredoxin + 2 H+ + Oxygen <=> 9alpha-Hydroxyandrosta-1,4-diene-3,17-dione + 2 Oxidized ferredoxin + H2O (R09860, EC 1.14.15.30). Catalysed by 3-ketosteroid 9alpha-monooxygenase subunit B: QRX50_44475.
  Thymine <=> Thymidine. Thymidine + Orthophosphate <=> Thymine + 2-Deoxy-D-ribose 1-phosphate (R01570, EC 2.4.2.4). Catalysed by thymidine phosphorylase: QRX50_03290.
  Thymidine <=> dTMP. ATP + Thymidine <=> ADP + dTMP (R01567, EC 2.7.1.21). Catalysed by thymidine kinase: QRX50_32710.
  Thymidine <=> dTMP. dTMP + H2O <=> Thymidine + Orthophosphate (R01569, EC 3.1.3.5). Catalysed by 5'-nucleotidase: QRX50_08965; 5'-nucleotidase: QRX50_12500; 5'/3'-nucleotidase: QRX50_26015.
  Toluene <=> o-Cresol. Toluene + Oxygen + NADH + H+ <=> o-Cresol + NAD+ + H2O (R03560, EC 1.14.13.243). Catalysed by phenol/toluene 2-monooxygenase (NADH) P3/A3: QRX50_13335; phenol/toluene 2-monooxygenase (NADH) P1/A1: QRX50_13325; phenol/toluene 2-monooxygenase (NADH) P2/A2: QRX50_13330; phenol/toluene 2-monooxygenase (NADH) P4/A4: QRX50_13340; phenol/toluene 2-monooxygenase (NADH) P5/A5: QRX50_13345.
  o-Cresol <=> 2,3-Dihydroxytoluene. o-Cresol + Oxygen + NADH + H+ <=> 2,3-Dihydroxytoluene + NAD+ + H2O (R03608, EC 1.14.13.243). Catalysed by phenol/toluene 2-monooxygenase (NADH) P3/A3: QRX50_13335; phenol/toluene 2-monooxygenase (NADH) P1/A1: QRX50_13325; phenol/toluene 2-monooxygenase (NADH) P2/A2: QRX50_13330; phenol/toluene 2-monooxygenase (NADH) P4/A4: QRX50_13340; phenol/toluene 2-monooxygenase (NADH) P5/A5: QRX50_13345.
  7,8-Diaminononanoate <=> 8-Amino-7-(carboxyamino)nonanoate. 7,8-Diaminononanoate + CO2 <=> 8-Amino-7-(carboxyamino)nonanoate (R12933, EC 6.3.3.3). Catalysed by dethiobiotin synthetase: bioD.
  3-Hydroxypimeloyl-CoA <=> 3-Oxopimeloyl-CoA. 3-Hydroxypimeloyl-CoA + NAD+ <=> 3-Oxopimeloyl-CoA + NADH + H+ (R05305, EC 1.1.1.35). Catalysed by 3-hydroxyacyl-CoA dehydrogenase / enoyl-CoA hydratase / 3-hydroxybutyryl-CoA epimerase: QRX50_15905.
  3-Oxopimeloyl-CoA <=> Glutaryl-CoA. 3-Oxopimeloyl-CoA + CoA <=> Glutaryl-CoA + Acetyl-CoA (R05586, EC 2.3.1.16). Catalysed by acetyl-CoA acyltransferase: QRX50_29610, QRX50_33330, QRX50_39230, QRX50_43805.
